# Protein export - Helicobacter pylori OK310
KEGG pathway hpyl03060
Organism: Helicobacter pylori OK310 (Prokaryotes > Bacteria > Campylobacterota > Helicobacter)
The steps and any description are KEGG's general ones. This genome's genes are matched to them by orthology.
Class: Genetic Information Processing > Folding, sorting and degradation

Genes:
* secY (HPOK310_1189): preprotein translocase subunit SecY [K03076]
* secE (HPOK310_1098): preprotein translocase subunit SecE [K03073]
* secG (HPOK310_1148): preprotein translocase subunit SecG [K03075]
* secD (HPOK310_1448): preprotein translocase subunit SecD [K03072]
* secF (HPOK310_1449): preprotein translocase subunit SecF [K03074]
* yajC (HPOK310_1447): preprotein translocase subunit YajC [K03210]
* yidC (HPOK310_1298): putative inner membrane protein translocase component YidC [K03217]
* secA (HPOK310_0558): preprotein translocase subunit SecA [K03070; EC 7.4.2.8]
* ffh (HPOK310_1048): signal recognition particle protein [K03106; EC 3.6.5.4]
* ftsY (HPOK310_0582): cell division protein [K03110]
* tatA (HPOK310_0324): sec-independent protein translocase protein [K03116]
* tatC (HPOK310_0390): sec-independent translocase [K03117]
* tatB (HPOK310_0389): hypothetical protein [K03118]
* lepB (HPOK310_0760): signal peptidase I [K03100; EC 3.4.21.89]
* lspA (HPOK310_0090): lipoprotein signal peptidase [K03101; EC 3.4.23.36]
